One subsystem of Path2Models BMID000000140709, a genome-scale metabolic model of Ochrobactrum anthropi (strain ATCC 49188 / DSM 6882 / NCTC 12168): 12 reactions and 12 genes.
The model assigns no subsystems; reactions are grouped by the KEGG pathway of their KEGG reaction, so a group may be only a fragment of its pathway. Arrows are two-way because the pipeline did not curate directions.

- (6R)-5,10-methylenetetrahydrofolate + H2O + glycine <=> L-serine + (6S)-5,6,7,8-tetrahydrofolate in the intracellular. 5,10-Methylenetetrahydrofolate:glycine hydroxymethyltransferase (EC 2.1.2.1), encoded by Oant_2530 or Oant_3864 or MetaCyc_GJIT_2577_MONOMER. KEGG R00945.
- H(+) + 2 H2O + alpha-aminopropionitrile <=> NH4(+) + alanine in the intracellular. alpha-Aminopropiononitrile aminohydrolase (EC 3.5.5.1), encoded by Oant_4151. KEGG R03542.
- NH4(+) + L-aspartate(1-) <=> L-asparagine zwitterion + H2O in the intracellular. L-Asparagine amidohydrolase (EC 3.5.1.1, 3.5.1.38, 3.5.5.4), encoded by Oant_0630 or Oant_3399 or Oant_2962 or MetaCyc_GJIT_3459_MONOMER. KEGG R00485.
- H(+) + diphosphate(3-) + AMP + L-asparagine zwitterion <=> NH4(+) + ATP + L-aspartate(1-) in the intracellular. L-aspartate:ammonia ligase (AMP-forming) (EC 6.3.1.1, 6.3.5.4), encoded by Oant_0630 or Oant_2962 or Oant_3399 or MetaCyc_GJIT_3014_MONOMER. KEGG R00483.
- 2 H2O + gamma-Amino-gamma-cyanobutanoate <=> NH4(+) + glutamate(1-) in the intracellular. gamma-Amino-gamma-cyanobutanoate aminohydrolase (EC 3.5.5.1), encoded by Oant_4151. KEGG R01887.
- H2O + gamma-Glutamyl-beta-cyanoalanine <=> H(+) + 3-cyano-L-alaninate + L-glutamate in the intracellular. (5-Glutamyl)-peptide:amino-acid 5-glutamyltransferase (EC 2.3.2.2), encoded by Oant_4407. KEGG R03970.
- H2O + gamma-glutamyl-beta-aminopropiononitrile <=> β-aminopropionitrile + L-glutamate in the intracellular. gamma-Glutamyl-beta-aminopropiononitrile amidohydrolase (EC 2.3.2.2), encoded by Oant_4407. KEGG R03971.
- H2O + linamarin <=> beta-D-glucose + 2-hydroxy-2-methylpropanenitrile in the intracellular. RXN-5341.c (EC 3.2.1.21), encoded by Oant_2765 or MetaCyc_GJIT_2816_MONOMER. KEGG R10040.
- beta-D-glucose + (2R)-2-hydroxy-2-methylbutanenitrile <=> lotaustralin + H2O in the intracellular. RXN-9674.c (EC 3.2.1.21), encoded by Oant_2765 or MetaCyc_GJIT_2816_MONOMER. KEGG R10039.
- H2O + dhurrin <=> beta-D-glucose + (S)-4-hydroxymandelonitrile in the intracellular. RXN-9588.c (EC 3.2.1.-, 3.2.1.21), encoded by Oant_2765. KEGG R10035.
- H2O + (R)-amygdalin <=> (R)-prunasin + D-glucopyranose in the intracellular. amygdalin beta-glucosidase (EC 3.2.1.117, 3.2.1.21), encoded by Oant_2765. KEGG R02985.
- H2O + (R)-prunasin <=> mandelonitrile + D-glucopyranose in the intracellular. (R)-Prunasin beta-D-glucohydrolase (EC 3.2.1.118, 3.2.1.21), encoded by Oant_2765. KEGG R02558.

Subsystem: Cyanoamino acid metabolism